GCA_000742135.1 (dienerlab/2026_strain_course): melibiose degradation
Organism: an organism or community that the file does not name
31 reactions and 2 genes.

reaction | equation | compartment | EC | gene rule | PMID
Galactosylglycerol galactohydrolase | H2O + Galactosylglycerol → Glycerol + Galactose | cytosol | 3.2.1.22 | KN046818_1_234 or KN046818_1_4695 | -
3-O-alpha-D-Galactosyl-1D-myo-inositol galactohydrolase | H2O + Galactinol → Galactose + L-Inositol | cytosol | 3.2.1.22 | KN046818_1_234 or KN046818_1_4695 | -
Epimelibiose galactohydrolase | H2O + Epimelibiose → Galactose + D-Mannose | cytosol | 3.2.1.22 | KN046818_1_234 or KN046818_1_4695 | -
Melibiitol galactohydrolase | H2O + Melibiitol → Galactose + Sorbitol | cytosol | 3.2.1.22 | KN046818_1_234 or KN046818_1_4695 | -
D-Galactosyl-D-galactosyl-D-glucosyl-N-acylsphingosine | H2O + D-Galactosyl-D-galactosyl-D-glucosyl-N-acylsphingosine → Galactose + LacCer | cytosol | 3.2.1.22 | KN046818_1_234 or KN046818_1_4695 | -
a-galactosidase (stachyose) | H2O + Stachyose → Galactose + Melitose | cytosol | 3.2.1.22 | KN046818_1_234 or KN046818_1_4695 | -
Raffinose galactohydrolase | H2O + Melitose → Sucrose + Galactose | cytosol | 3.2.1.22 | KN046818_1_234 or KN046818_1_4695 | -
Raffinose galactohydrolase | H2O + Melitose → Sucrose + beta D-Galactose | cytosol | 3.2.1.22 | KN046818_1_234 or KN046818_1_4695 | -
Raffinose galactohydrolase | H2O + Melitose → Sucrose + alpha-D-Galactose | cytosol | 3.2.1.22 | KN046818_1_234 or KN046818_1_4695 | -
alpha-galactosidase, putative / melibiase, putative / alpha-D-galactoside galactohydrolase, putative | H2O + Digalactosylceramide ⇌ Galactose + Cerebroside | cytosol | 3.2.1.22 | KN046818_1_234 or KN046818_1_4695 | -
alpha-galactosidase, putative / melibiase, putative / alpha-D-galactoside galactohydrolase, putative | H2O + DGDG ⇌ Galactose + MGDG | cytosol | 3.2.1.22 | KN046818_1_234 or KN046818_1_4695 | -
rxn03838 | H2O + Manninotriose → Galactose + Melibiose | cytosol | 3.2.1.22 | KN046818_1_234 or KN046818_1_4695 | -
melibiose galactohydrolase | H2O + Melibiose → D-Glucose + Galactose | cytosol | 3.2.1.22 | KN046818_1_234 or KN046818_1_4695 | -
alpha-D-galactosidase | H2O + Melibiose → beta-D-Glucose + alpha-D-Galactose | cytosol | 3.2.1.22 | KN046818_1_234 or KN046818_1_4695 | -
melibiose galactohydrolase | H2O + Melibiose → ALPHA-D-GLUCOSE + alpha-D-Galactose | cytosol | 3.2.1.22 | KN046818_1_234 or KN046818_1_4695 | -
Digalactosylceramide galactohydrolase | H2O + Digalactosylceramide → Galactose + Cerebroside | cytosol | 3.2.1.22 | KN046818_1_234 or KN046818_1_4695 | -
Digalactosyl-diacylglycerol galactohydrolase | H2O + DGDG → Galactose + MGDG | cytosol | 3.2.1.22 | KN046818_1_234 or KN046818_1_4695 | -
Galactosylglycerol galactohydrolase | H2O + Galactosylglycerol → Glycerol + beta D-Galactose | cytosol | 3.2.1.22 | KN046818_1_234 or KN046818_1_4695 | -
Galactosylglycerol galactohydrolase | H2O + Galactosylglycerol → Glycerol + alpha-D-Galactose | cytosol | 3.2.1.22 | KN046818_1_234 or KN046818_1_4695 | -
1-alpha-D-Galactosyl-myo-inositol galactohydrolase | H2O + Galactinol → L-Inositol + beta D-Galactose | cytosol | 3.2.1.22 | KN046818_1_234 or KN046818_1_4695 | -
1-alpha-D-Galactosyl-myo-inositol galactohydrolase | H2O + Galactinol → L-Inositol + alpha-D-Galactose | cytosol | 3.2.1.22 | KN046818_1_234 or KN046818_1_4695 | -
Epimelibiose galactohydrolase | H2O + Epimelibiose → alpha-D-Galactose + ALPHA-D-MANNOSE | cytosol | 3.2.1.22 | KN046818_1_234 or KN046818_1_4695 | -
Melibiitol galactohydrolase | H2O + Melibiitol → Sorbitol + beta D-Galactose | cytosol | 3.2.1.22 | KN046818_1_234 or KN046818_1_4695 | -
Melibiitol galactohydrolase | H2O + Melibiitol → Sorbitol + alpha-D-Galactose | cytosol | 3.2.1.22 | KN046818_1_234 or KN046818_1_4695 | -
R03634 | H2O + Stachyose → Melitose + beta D-Galactose | cytosol | 3.2.1.22 | KN046818_1_234 or KN046818_1_4695 | -
R03634 | H2O + Stachyose → Melitose + alpha-D-Galactose | cytosol | 3.2.1.22 | KN046818_1_234 or KN046818_1_4695 | -
Digalactosylceramide galactohydrolase | H2O + Digalactosylceramide → beta D-Galactose + Cerebroside | cytosol | 3.2.1.22 | KN046818_1_234 or KN046818_1_4695 | -
Digalactosylceramide galactohydrolase | H2O + Digalactosylceramide → Cerebroside + alpha-D-Galactose | cytosol | 3.2.1.22 | KN046818_1_234 or KN046818_1_4695 | -
Digalactosyl-diacylglycerol galactohydrolase | H2O + 2,3-Di-O-acyl-1-O-(6-O-alpha-D-galactosyl-beta-D-galactosyl)-D- glycerol → beta D-Galactose + MGDG | cytosol | 3.2.1.22 | KN046818_1_234 or KN046818_1_4695 | -
Digalactosyl-diacylglycerol galactohydrolase | H2O + 2,3-Di-O-acyl-1-O-(6-O-alpha-D-galactosyl-beta-D-galactosyl)-D- glycerol → MGDG + alpha-D-Galactose | cytosol | 3.2.1.22 | KN046818_1_234 or KN046818_1_4695 | -
R05549 | H2O + Manninotriose → Melibiose + alpha-D-Galactose | cytosol | 3.2.1.22 | KN046818_1_234 or KN046818_1_4695 | -